EMBL GEMs Lactobacillus kunkeei MP2: Glycerophospholipid metabolism
Organism: Lactobacillus kunkeei MP2
49 reactions and 7 genes.
The model file names no subsystems; reactions are grouped by the subsystem or pathway that their identifiers have in BiGG, VMH, KEGG or MetaCyc, so a group may be only a fragment of its pathway.

- 2-Acyl-sn-glycero-3-phosphoethanolamine (n-C14:1) + ATP + Tetradecenoate (n-C14:1) => AMP + Phosphatidylethanolamine (ditetradec-7-enoyl, n-C14:1) + Diphosphate in the cytosol. 2-acyl-glycerophospho-ethanolamine acyltransferase (n-C14:1), no gene assigned.
- 2-Acyl-sn-glycero-3-phosphoethanolamine (n-C16:0) + ATP + Hexadecanoate (n-C16:0) => AMP + Phosphatidylethanolamine (dihexadecanoyl, n-C16:0) + Diphosphate in the cytosol. 2-acyl-glycerophospho-ethanolamine acyltransferase (n-C16:0) (EC 2.3.1.40), no gene assigned.
- 1,2-Diacyl-sn-glycerol (dihexadecanoyl, n-C16:0) + ATP => ADP + H+ + 1,2-dihexadecanoyl-sn-glycerol 3-phosphate in the cytosol. Diacylglycerol kinase (n-C16:0) (EC 2.7.1.107), encoded by WP_034531561.1 or WP_051961006.1.
- CTP + H+ + 1,2-dihexadecanoyl-sn-glycerol 3-phosphate => CDP-1,2-dihexadecanoylglycerol + Diphosphate in the cytosol. CDP-diacylglycerol synthetase (n-C16:0) (EC 2.7.7.41), encoded by WP_034532212.1.
- CDP-1,2-dihexadecanoylglycerol + Myo-Inositol => CMP + H+ + Phosphatidyl 1D myo inositol in the cytosol. CDPPT160, no gene assigned.
- 2-hexadec-9-enoyl-sn-glycerol 3-phosphate + H2O => Glycerol 3-phosphate + 2 H+ + Hexadecenoate (n-C16:1) in the cytosol. Lysophospholipase L2 (2-acylglycerophosphotidate, n-C16:1), no gene assigned.
- Dodecanoyl-ACP (n-C12:0ACP) + Glycerol 3-phosphate => 1-dodecanoyl-sn-glycerol 3-phosphate + Acyl carrier protein in the cytosol. Glycerol-3-phosphate acyltransferase (C12:0) (EC 2.3.1.15), encoded by WP_034531084.1.
- 1-dodecanoyl-sn-glycerol 3-phosphate + Dodecanoyl-ACP (n-C12:0ACP) => Acyl carrier protein + 1,2-didodecanoyl-sn-glycerol 3-phosphate in the cytosol. 1-tetradecanoyl-sn-glycerol 3-phosphate O-acyltransferase (n-C12:0) (EC 2.3.1.51), no gene assigned.
- CTP + H+ + 1,2-didodecanoyl-sn-glycerol 3-phosphate => CDP-1,2-didodecanoylglycerol + Diphosphate in the cytosol. CDP-diacylglycerol synthetase (n-C12:0) (EC 2.7.7.41), encoded by WP_034532212.1.
- CDP-1,2-didodecanoylglycerol + L-Serine => CMP + H+ + Phosphatidylserine (didodecanoyl, n-C12:0) in the cytosol. Phosphatidylserine syntase (n-C12:0) (EC 2.7.8.8), no gene assigned.
- H+ + Phosphatidylserine (didodecanoyl, n-C12:0) => CO2 + Phosphatidylethanolamine (didodecanoyl, n-C12:0) in the cytosol. Phosphatidylserine decarboxylase (n-C12:0) (EC 4.1.1.65), no gene assigned.
- Glycerol 3-phosphate + Myristoyl-ACP (n-C14:0ACP) => 1-tetradecanoyl-sn-glycerol 3-phosphate + Acyl carrier protein in the cytosol. Glycerol-3-phosphate acyltransferase (C14:0) (EC 2.3.1.15), encoded by WP_034531084.1.
- 1-tetradecanoyl-sn-glycerol 3-phosphate + Myristoyl-ACP (n-C14:0ACP) => Acyl carrier protein + 1,2-ditetradecanoyl-sn-glycerol 3-phosphate in the cytosol. 1-tetradecanoyl-sn-glycerol 3-phosphate O-acyltransferase (n-C14:0) (EC 2.3.1.51), no gene assigned.
- CTP + H+ + 1,2-ditetradecanoyl-sn-glycerol 3-phosphate => CDP-1,2-ditetradecanoylglycerol + Diphosphate in the cytosol. CDP-diacylglycerol synthetase (n-C14:0) (EC 2.7.7.41), encoded by WP_034532212.1.
- CDP-1,2-ditetradecanoylglycerol + L-Serine => CMP + H+ + Phosphatidylserine (ditetradecanoyl, n-C14:0) in the cytosol. Phosphatidylserine syntase (n-C14:0), no gene assigned.
- H+ + Phosphatidylserine (ditetradecanoyl, n-C14:0) => CO2 + Phosphatidylethanolamine (ditetradecanoyl, n-C14:0) in the cytosol. Phosphatidylserine decarboxylase (n-C14:0), no gene assigned.
- Glycerol 3-phosphate + Cis-hexadec-9-enoyl-[acyl-carrier protein] (n-C16:1) => 1-hexadec-9-enoyl-sn-glycerol 3-phosphate + Acyl carrier protein in the cytosol. Glycerol-3-phosphate acyltransferase (C16:1) (EC 2.3.1.15), encoded by WP_034531084.1 or WP_034531174.1.
- 1-hexadec-9-enoyl-sn-glycerol 3-phosphate + Cis-hexadec-9-enoyl-[acyl-carrier protein] (n-C16:1) => Acyl carrier protein + 1,2-dihexadec-9-enoyl-sn-glycerol 3-phosphate in the cytosol. 1-hexadec-7-enoyl-sn-glycerol 3-phosphate O-acyltransferase (n-C16:1) (EC 2.3.1.51), no gene assigned.
- CTP + H+ + 1,2-dihexadec-9-enoyl-sn-glycerol 3-phosphate => CDP-1,2-dihexadec-9-enoylglycerol + Diphosphate in the cytosol. CDP-diacylglycerol synthetase (n-C16:1) (EC 2.7.7.41), encoded by WP_034532212.1.
- CDP-1,2-dihexadec-9-enoylglycerol + H2O => CMP + 2 H+ + 1,2-dihexadec-9-enoyl-sn-glycerol 3-phosphate in the cytosol. CDP-Diacylglycerol pyrophostatase (n-C16:1) (EC 3.6.1.26), no gene assigned.
- H2O + 1,2-dihexadec-9-enoyl-sn-glycerol 3-phosphate => 1,2-Diacyl-sn-glycerol (dihexadec-9-enoyl, n-C16:1) + Phosphate in the cytosol. Phosphatidate phosphatase (n-C16:1), no gene assigned.
- 1,2-Diacyl-sn-glycerol (dihexadec-9-enoyl, n-C16:1) + ATP => ADP + H+ + 1,2-dihexadec-9-enoyl-sn-glycerol 3-phosphate in the cytosol. Diacylglycerol kinase (n-C16:1), encoded by WP_034531561.1 or WP_051961006.1.
- Glycerol 3-phosphate + Octadecanoyl-ACP (n-C18:0ACP) => 1-octadecanoyl-sn-glycerol 3-phosphate + Acyl carrier protein in the cytosol. Glycerol-3-phosphate acyltransferase (C18:0) (EC 2.3.1.15), encoded by WP_034531084.1 or WP_034531174.1.
- 1-octadecanoyl-sn-glycerol 3-phosphate + Octadecanoyl-ACP (n-C18:0ACP) => Acyl carrier protein + 1,2-dioctadecanoyl-sn-glycerol 3-phosphate in the cytosol. 1-octadecanoyl-sn-glycerol 3-phosphate O-acyltransferase (n-C18:0) (EC 2.3.1.51), no gene assigned.
- CTP + H+ + 1,2-dioctadecanoyl-sn-glycerol 3-phosphate => CDP-1,2-dioctadecanoylglycerol + Diphosphate in the cytosol. CDP-diacylglycerol synthetase (n-C18:0) (EC 2.7.7.41), encoded by WP_034532212.1.
- CDP-1,2-dioctadecanoylglycerol + L-Serine => CMP + H+ + Phosphatidylserine (dioctadecanoyl, n-C18:0) in the cytosol. Phosphatidylserine syntase (n-C18:0) (EC 2.7.8.8), no gene assigned.
- H+ + Phosphatidylserine (dioctadecanoyl, n-C18:0) => CO2 + Phosphatidylethanolamine (dioctadecanoyl, n-C18:0) in the cytosol. Phosphatidylserine decarboxylase (n-C18:0) (EC 4.1.1.65), no gene assigned.
- Glycerol 3-phosphate + Cis-octadec-11-enoyl-[acyl-carrier protein] (n-C18:1) => 1-octadec-11-enoyl-sn-glycerol 3-phosphate + Acyl carrier protein in the cytosol. Glycerol-3-phosphate acyltransferase (C18:1) (EC 2.3.1.15), encoded by WP_034531084.1 or WP_034531174.1.
- 1-octadec-11-enoyl-sn-glycerol 3-phosphate + Cis-octadec-11-enoyl-[acyl-carrier protein] (n-C18:1) => Acyl carrier protein + 1,2-dioctadec-11-enoyl-sn-glycerol 3-phosphate in the cytosol. 1-octadec-7-enoyl-sn-glycerol 3-phosphate O-acyltransferase (n-C18:1) (EC 2.3.1.51), no gene assigned.
- CTP + H+ + 1,2-dioctadec-11-enoyl-sn-glycerol 3-phosphate => CDP-1,2-dioctadec-11-enoylglycerol + Diphosphate in the cytosol. CDP-diacylglycerol synthetase (n-C18:1) (EC 2.7.7.41), encoded by WP_034532212.1.
- CDP-1,2-dioctadec-11-enoylglycerol + L-Serine => CMP + H+ + Phosphatidylserine (dioctadec-11-enoyl, n-C18:1) in the cytosol. Phosphatidylserine syntase (n-C18:1) (EC 2.7.8.8), no gene assigned.
- H+ + Phosphatidylserine (dioctadec-11-enoyl, n-C18:1) => CO2 + Phosphatidylethanolamine (dioctadec-11-enoyl, n-C18:1) in the cytosol. Phosphatidylserine decarboxylase (n-C18:1) (EC 4.1.1.65), no gene assigned.
- Glycerol 3-phosphate + NAD+ <=> Dihydroxyacetone phosphate + H+ + NADH in the cytosol. Glycerol-3-phosphate dehydrogenase (NAD) (EC 1.1.1.94), encoded by WP_034531940.1.
- 2-Acyl-sn-glycero-3-phosphoethanolamine (n-C12:0) + H2O => Dodecanoate (n-C12:0) + Sn-Glycero-3-phosphoethanolamine + H+ in the cytosol. Lysophospholipase L2 (2-acylglycerophosphoethanolamine, n-C12:0), no gene assigned.
- Sn-Glycero-3-phosphoethanolamine + H2O => Ethanolamine + Glycerol 3-phosphate + H+ in the cytosol. Glycerophosphodiester phosphodiesterase (Glycerophosphoethanolamine) (EC 3.1.4.46), encoded by WP_034531356.1.
- 2-Acyl-sn-glycero-3-phosphoethanolamine (n-C14:0) + H2O => Sn-Glycero-3-phosphoethanolamine + H+ + Tetradecanoate (n-C14:0) in the cytosol. Lysophospholipase L2 (2-acylglycerophosphoethanolamine, n-C14:0), no gene assigned.
- 2-Acyl-sn-glycero-3-phosphoethanolamine (n-C18:0) + H2O => Sn-Glycero-3-phosphoethanolamine + H+ + Octadecanoate (n-C18:0) in the cytosol. Lysophospholipase L2 (2-acylglycerophosphoethanolamine, n-C18:0) (EC 3.1.1.5), no gene assigned.
- 2-Acyl-sn-glycero-3-phosphoethanolamine (n-C18:1) + H2O => Sn-Glycero-3-phosphoethanolamine + H+ + Octadecenoate (n-C18:1) in the cytosol. Lysophospholipase L2 (2-acylglycerophosphoethanolamine, n-C18:1), no gene assigned.
- H2O + 1,2-dihexadec-9-enoyl-sn-glycerol 3-phosphate => 2-hexadec-9-enoyl-sn-glycerol 3-phosphate + Hexadecenoate (n-C16:1) in the periplasm. Phospholipase A1 (phosphatidate, n-C16:1) (periplasm), no gene assigned.
- H2O + Phosphatidylethanolamine (didodecanoyl, n-C12:0) => 2-Acyl-sn-glycero-3-phosphoethanolamine (n-C12:0) + Dodecanoate (n-C12:0) + H+ in the periplasm. Phospholipase A1 (phosphatidylethanolamine, n-C12:0) (periplasm), no gene assigned.
- H2O + Phosphatidylethanolamine (ditetradecanoyl, n-C14:0) => 2-Acyl-sn-glycero-3-phosphoethanolamine (n-C14:0) + H+ + Tetradecanoate (n-C14:0) in the periplasm. Phospholipase A1 (phosphatidylethanolamine, n-C14:0) (periplasm), no gene assigned.
- H2O + Phosphatidylethanolamine (ditetradec-7-enoyl, n-C14:1) => 2-Acyl-sn-glycero-3-phosphoethanolamine (n-C14:1) + H+ + Tetradecenoate (n-C14:1) in the periplasm. Phospholipase A1 (phosphatidylethanolamine, n-C14:1) (periplasm), no gene assigned.
- H2O + Phosphatidylethanolamine (dihexadecanoyl, n-C16:0) => 2-Acyl-sn-glycero-3-phosphoethanolamine (n-C16:0) + H+ + Hexadecanoate (n-C16:0) in the periplasm. Phospholipase A1 (phosphatidylethanolamine, n-C16:0) (periplasm) (EC 3.1.1.32), no gene assigned.
- H2O + Phosphatidylethanolamine (dioctadecanoyl, n-C18:0) => 2-Acyl-sn-glycero-3-phosphoethanolamine (n-C18:0) + H+ + Octadecanoate (n-C18:0) in the periplasm. Phospholipase A1 (phosphatidylethanolamine, n-C18:0) (periplasm) (EC 3.1.1.32), no gene assigned.
- H2O + Phosphatidylethanolamine (dioctadec-11-enoyl, n-C18:1) => 2-Acyl-sn-glycero-3-phosphoethanolamine (n-C18:1) + H+ + Octadecenoate (n-C18:1) in the periplasm. Phospholipase A1 (phosphatidylethanolamine, n-C18:1) (periplasm), no gene assigned.
- H2O + Phosphatidylethanolamine (dioctadec-11-enoyl, n-C18:1) => 1-Acyl-sn-glycero-3-phosphoethanolamine (n-C18:1) + H+ + Octadecenoate (n-C18:1) in the periplasm. Phospholipase A2 (phosphatidylethanolamine, n-C18:1) (periplasm), no gene assigned.
- 1-Acyl-sn-glycero-3-phosphoethanolamine (n-C18:1) + H2O => Sn-Glycero-3-phosphoethanolamine + H+ + Octadecenoate (n-C18:1) in the periplasm. Lysophospholipase L1 (2-acylglycerophosphoethanolamine, n-C18:1) (periplasm), no gene assigned.
- 1,2-Diacyl-sn-glycerol (ditetradec-7-enoyl, n-C14:1) + ATP => ADP + H+ + 1,2-ditetradec-7-enoyl-sn-glycerol 3-phosphate in the cytosol. Diacylglycerol kinase (n-C14:1), encoded by WP_034531561.1.
- H2O + 1,2-ditetradec-7-enoyl-sn-glycerol 3-phosphate => 1,2-Diacyl-sn-glycerol (ditetradec-7-enoyl, n-C14:1) + Phosphate in the cytosol. Phosphatidate phosphatase (n-C14:1), no gene assigned.

Genes: WP_034531561.1, WP_051961006.1, WP_034532212.1, WP_034531084.1, WP_034531174.1, WP_034531940.1, WP_034531356.1